One subsystem of 1122125.13 (emmamglass/ProbioticsAndWomensHealth), a genome-scale metabolic model of Inquilinus limosus DSM 16000: 6 reactions and 18 genes.
The model file names no subsystems; reactions are grouped by the subsystem or pathway that their identifiers have in BiGG, VMH, KEGG or MetaCyc, so a group may be only a fragment of its pathway.
Identifiers like ppd:Ppro_2092 are KEGG genes, often of other species, which seem to stand in for this genome's matching genes.

reaction | equation | compartment | EC | gene rule | PMID
Pimelyl-[Acyl-Carrier Protein] Methyl Ester Hydrolase | O-[S-(6-methoxycarbonylhexanoyl)pantetheine-4'-phosphoryl]-L-serine(1-) residue + H2O <-> 7-Hydroxy-7-oxoheptanoyl-[acyl-carrier protein] + Methanol | cytosol | 3.1.1.85 | ppd:Ppro_2092 | -
S-Adenosyl-L-Methionine:Malonyl-Coa O-Methyltransferase | S-Adenosyl-L-methionine + Malonyl-CoA <-> Malonyl-CoA methyl ester + S-Adenosyl-homocysteine | cytosol | 2.1.1.197 | tni:TVNIR_0192 or lfb:C1X05_14230 or pfq:QQ39_12390 or eclz:LI64_07015 or osg:BST96_08900 or pmk:MDS_4404 or hhk:HH1059_23630 or vsp:VS_2038 or lrz:BJI69_03875 | -
6-Carboxyhexanoyl-Coa:L-Alanine C-Carboxyhexanoyltransferase (Decarboxylating) | Pimeloyl-CoA + L-Alanine + H+ <-> 8-Amino-7-oxononanoate + CoA + CO2 | cytosol | 2.3.1.47 | scs:Sta7437_0083 or sno:Snov_1758 | -
Biotin:CoA ligase (AMP-forming) | BIOT + ATP -> Biotinyl-5-AMP + PPi | cytosol | 6.2.1.11, 6.3.4.10, 6.3.4.11 | thi:THI_0754 or dga:DEGR_01000 or azm:DM194_07965 or hsl:OE_3186F | -
Biotinyl-5'-AMP:apo-[carboxylase] ligase (AMP-forming) | Apo-[carboxylase] + Biotinyl-5-AMP <-> AMP + 2 H+ + Holo-[carboxylase] | cytosol | 6.3.4.10, 6.3.4.11, 6.3.4.15 | thi:THI_0754 or dga:DEGR_01000 or azm:DM194_07965 or hsl:OE_3186F | -
7,8-Diaminononanoate:carbon-dioxide cyclo-ligase | 7-8-Diaminononanoate + ATP + CO2 -> Dethiobiotin + ADP + Phosphate + 3 H+ | cytosol | 6.3.3.3 | axo:NH44784_063521 or sgl:SG1466 | -

Subsystem: Biotin metabolism